Cardiolipin Biosynthesis CL(18:0/20:1(11Z)/20:4(8Z,11Z,14Z,17Z)/22:1(13Z)) (SMP0099305, PW100328)

Organism: Drosophila melanogaster
Category: Metabolite Pathway / Metabolic

Description:
Cardiolipin (CL) is an important component of the inner mitochondrial membrane where it constitutes about 20% of the total lipid composition. It is essential for the optimal function of numerous enzymes that are involved in mitochondrial energy metabolism (Wikipedia). Cardiolipin biosynthesis occurs mainly in the mitochondria, but there also exists an alternative synthesis route for CDP-diacylglycerol that takes place in the endoplasmic reticulum. This second route may supplement this pathway. All membrane-localized enzymes are coloured dark green in the image. First, dihydroxyacetone phosphate (or glycerone phosphate) from glycolysis is used by the cytosolic enzyme glycerol-3-phosphate dehydrogenase [NAD(+)] to synthesize sn-glycerol 3-phosphate. Second, the mitochondrial outer membrane enzyme glycerol-3-phosphate acyltransferase esterifies an acyl-group to the sn-1 position of sn-glycerol 3-phosphate to form 1-acyl-sn-glycerol 3-phosphate (lysophosphatidic acid or LPA). Third, the enzyme 1-acyl-sn-glycerol-3-phosphate acyltransferase converts LPA into phosphatidic acid (PA or 1,2-diacyl-sn-glycerol 3-phosphate) by esterifying an acyl-group to the sn-2 position of the glycerol backbone. PA is then transferred to the inner mitochondrial membrane to continue cardiolipin synthesis. Fourth, magnesium-dependent phosphatidate cytidylyltransferase catalyzes the conversion of PA into CDP-diacylglycerol. Fifth, CDP-diacylglycerol--glycerol-3-phosphate 3-phosphatidyltransferase synthesizes phosphatidylglycerophosphate (PGP). Sixth, phosphatidylglycerophosphatase and protein-tyrosine phosphatase dephosphorylates PGP to form phosphatidylglycerol (PG). Last, cardiolipin synthase catalyzes the synthesis of cardiolipin by transferring a phosphatidyl group from a second CDP-diacylglycerol to PG. It requires a divalent metal cation cofactor.

Proteins:
Phosphatidate cytidylyltransferase (CdsA-RA, B6IDT4); BcDNA.GH07066 (mino, Q9Y137); 1-acyl-sn-glycerol-3-phosphate acyltransferase (Agpat1, Q9VYJ4); Glycerol-3-phosphate dehydrogenase [NAD(+)], cytoplasmic (Gpdh, Q9VML0); CDP-diacylglycerol--glycerol-3-phosphate 3-phosphatidyltransferase (PL D, Q9VE36); Phosphatidylglycerophosphatase and protein-tyrosine phosphatase 1 (PTPMT1, Q9VCI6); Probable cardiolipin synthase (CMP-forming) (CLS, Q9VBN4)

Metabolites:
CDP-DG(18:0/20:1(11Z)); CDP-DG(20:4(8Z,11Z,14Z,17Z)/22:1(13Z)); CL(18:0/20:1(11Z)/20:4(8Z,11Z,14Z,17Z)/22:1(13Z)); Coenzyme A; Cytidine monophosphate; Cytidine triphosphate; Dihydroxyacetone phosphate; Glycerol 3-phosphate; Gondoyl-CoA; Hydrogen Ion; LPA(18:0/0:0); NAD; NADH; PA(18:0/20:1(11Z)); PG(18:0/20:1(11Z)); PGP(18:0/20:1(11Z)); Phosphate; Pyrophosphate; Stearoyl-CoA; Water

Steps:
1. NADH + Dihydroxyacetone phosphate + Hydrogen Ion => NAD + Glycerol 3-phosphate; catalyst: Glycerol-3-phosphate dehydrogenase [NAD(+)], cytoplasmic (Gpdh)
2. Stearoyl-CoA + Glycerol 3-phosphate => Coenzyme A + LPA(18:0/0:0); catalyst: BcDNA.GH07066 (mino)
3. LPA(18:0/0:0) + Gondoyl-CoA => Coenzyme A + PA(18:0/20:1(11Z)); catalyst: 1-acyl-sn-glycerol-3-phosphate acyltransferase (Agpat1)
4. Transport: PA(18:0/20:1(11Z)) [Mitochondrial Outer Membrane] => PA(18:0/20:1(11Z)) [Mitochondrial Inner Membrane]
5. Cytidine triphosphate + PA(18:0/20:1(11Z)) => CDP-DG(18:0/20:1(11Z)) + Pyrophosphate; catalyst: Phosphatidate cytidylyltransferase (CdsA-RA); EC 2.7.7.41
6. CDP-DG(18:0/20:1(11Z)) + Glycerol 3-phosphate => Cytidine monophosphate + PGP(18:0/20:1(11Z)); catalyst: CDP-diacylglycerol--glycerol-3-phosphate 3-phosphatidyltransferase (PL D); EC 2.7.8.5
7. Water + PGP(18:0/20:1(11Z)) => PG(18:0/20:1(11Z)) + Phosphate; catalyst: Phosphatidylglycerophosphatase and protein-tyrosine phosphatase 1 (PTPMT1)
8. CDP-DG(20:4(8Z,11Z,14Z,17Z)/22:1(13Z)) + PG(18:0/20:1(11Z)) => Cytidine monophosphate + CL(18:0/20:1(11Z)/20:4(8Z,11Z,14Z,17Z)/22:1(13Z)); catalyst: Probable cardiolipin synthase (CMP-forming) (CLS)

Linked pathways:
Glycolysis via Dihydroxyacetone phosphate

References:
PMID 21676256, PMID 22409430, PMID 21985965, PMID 10731132, PMID 12537568, PMID 12537572